One subsystem of Aliivibrio_sp_A20_bc64_testmultiplegenomes (TheMEMOLab/SalmonMicrobialGenomeAtlas_SMGA), a genome-scale metabolic model of an organism or community that the file does not name: 22 reactions and 10 genes.

- 2-Acyl-sn-glycero-3-phosphoethanolamine (n-C18:1) + ATP + octadecenoate (n-C18:1) → AMP + phosphatidylethanolamine (dioctadec-11-enoyl, n-C18:1) + Diphosphate in the cytosol. 2-acyl-glycerophospho-ethanolamine acyltransferase (n-C18:1), encoded by Aliivibrio_sp._A20_bc64__testmultiplegenomes.RAST.CDS.1634.
- 2-Acyl-sn-glycero-3-phosphoglycerol (n-C16:1) + ATP + Hexadecenoate (n-C16:1) → AMP + Phosphatidylglycerol (dihexadec-9-enoyl, n-C16:1) + Diphosphate in the cytosol. 2-acyl-glycerophospho-glycerol acyltransferase (n-C16:1), encoded by Aliivibrio_sp._A20_bc64__testmultiplegenomes.RAST.CDS.1634.
- 2-Acyl-sn-glycero-3-phosphoglycerol (n-C18:1) + ATP + octadecenoate (n-C18:1) → AMP + Phosphatidylglycerol (dioctadec-11-enoyl, n-C18:1) + Diphosphate in the cytosol. 2-acyl-glycerophospho-glycerol acyltransferase (n-C18:1), encoded by Aliivibrio_sp._A20_bc64__testmultiplegenomes.RAST.CDS.1634.
- Acetyl-CoA + Butanoyl-CoA ⇌ 3-Oxohexanoyl-CoA + CoA in the cytosol. acetyl-CoA C-acyltransferase (butanoyl-CoA) (r) (EC 2.3.1.16, 2.3.1.9), encoded by Aliivibrio_sp._A20_bc64__testmultiplegenomes.RAST.CDS.697 or Aliivibrio_sp._A20_bc64__testmultiplegenomes.RAST.CDS.1487.
- Acetyl-CoA + Hexanoyl-CoA (n-C6:0CoA) ⇌ 3-Oxooctanoyl-CoA + CoA in the cytosol. acetyl-CoA C-acyltransferase (hexanoyl-CoA) (r) (EC 2.3.1.9), encoded by Aliivibrio_sp._A20_bc64__testmultiplegenomes.RAST.CDS.697 or Aliivibrio_sp._A20_bc64__testmultiplegenomes.RAST.CDS.1487.
- Acetyl-CoA + Octanoyl-CoA (n-C8:0CoA) ⇌ 3-Oxodecanoyl-CoA + CoA in the cytosol. acetyl-CoA C-acyltransferase (octanoyl-CoA) (r) (EC 2.3.1.16, 2.3.1.9), encoded by (Aliivibrio_sp._A20_bc64__testmultiplegenomes.RAST.CDS.697 or Aliivibrio_sp._A20_bc64__testmultiplegenomes.RAST.CDS.1487) or (Aliivibrio_sp._A20_bc64__testmultiplegenomes.RAST.CDS.697 or Aliivibrio_sp._A20_bc64__testmultiplegenomes.RAST.CDS.1487).
- Acetyl-CoA + Decanoyl-CoA (n-C10:0CoA) ⇌ 3-Oxododecanoyl-CoA + CoA in the cytosol. acetyl-CoA C-acyltransferase (decanoyl-CoA) (r) (EC 2.3.1.9), encoded by (Aliivibrio_sp._A20_bc64__testmultiplegenomes.RAST.CDS.1487 or Aliivibrio_sp._A20_bc64__testmultiplegenomes.RAST.CDS.697) or (Aliivibrio_sp._A20_bc64__testmultiplegenomes.RAST.CDS.1487 or Aliivibrio_sp._A20_bc64__testmultiplegenomes.RAST.CDS.697).
- Acetyl-CoA + Dodecanoyl-CoA (n-C12:0CoA) ⇌ 3-Oxotetradecanoyl-CoA + CoA in the cytosol. acetyl-CoA C-acyltransferase (dodecanoyl-CoA) (r) (EC 2.3.1.16, 2.3.1.9), encoded by (Aliivibrio_sp._A20_bc64__testmultiplegenomes.RAST.CDS.697 or Aliivibrio_sp._A20_bc64__testmultiplegenomes.RAST.CDS.1487) or (Aliivibrio_sp._A20_bc64__testmultiplegenomes.RAST.CDS.1487 or Aliivibrio_sp._A20_bc64__testmultiplegenomes.RAST.CDS.697).
- Acetyl-CoA + Tetradecanoyl-CoA (n-C14:0CoA) ⇌ 3-oxopalmitoyl-CoA(4-) + CoA in the cytosol. acetyl-CoA C-acyltransferase (tetradecanoyl-CoA) (r) (EC 2.3.1.155, 2.3.1.16, 2.3.1.9), encoded by Aliivibrio_sp._A20_bc64__testmultiplegenomes.RAST.CDS.697 or Aliivibrio_sp._A20_bc64__testmultiplegenomes.RAST.CDS.1487.
- Acetyl-CoA + ATP + Bicarbonate → ADP + H+ + Malonyl-CoA + phosphate in the cytosol. Acetyl Coenzyme A Carboxylase (EC 6.4.1.2), encoded by Aliivibrio_sp._A20_bc64__testmultiplegenomes.RAST.CDS.1340 or Aliivibrio_sp._A20_bc64__testmultiplegenomes.RAST.CDS.1606.
- acyl carrier protein + Malonyl-CoA ⇌ CoA + Malonyl-[acyl-carrier protein] in the cytosol. Malonyl Coenzyme A-Acp Transacylase (EC 2.3.1.-, 2.3.1.0, 2.3.1.39), encoded by (Aliivibrio_sp._A20_bc64__testmultiplegenomes.RAST.CDS.2574 or Aliivibrio_sp._A20_bc64__testmultiplegenomes.RAST.CDS.1564 or Aliivibrio_sp._A20_bc64__testmultiplegenomes.RAST.CDS.2575) or Aliivibrio_sp._A20_bc64__testmultiplegenomes.RAST.CDS.1562.
- acyl carrier protein + Acetyl-CoA ⇌ Acetyl-ACP + CoA in the cytosol. Acetyl Coenzyme A Acp Transacylase (EC 2.3.1.-, 2.3.1.179, 2.3.1.180), encoded by Aliivibrio_sp._A20_bc64__testmultiplegenomes.RAST.CDS.2575 or Aliivibrio_sp._A20_bc64__testmultiplegenomes.RAST.CDS.2574 or Aliivibrio_sp._A20_bc64__testmultiplegenomes.RAST.CDS.1564.
- Dodecanoyl-CoA (n-C12:0CoA) + H2O → CoA + laurate + H+ in the cytosol. fatty-acid-CoA thioesterase (dodecanoate) (EC 3.1.2.2), encoded by Aliivibrio_sp._A20_bc64__testmultiplegenomes.RAST.CDS.1733.
- H2O + Tetradecenoyl-CoA (n-C14:1CoA) → CoA + H+ + tetradecenoate (n-C14:1) in the cytosol. fatty-acid-CoA thioesterase (tetradecenoate), encoded by Aliivibrio_sp._A20_bc64__testmultiplegenomes.RAST.CDS.1733.
- 2-Acyl-sn-glycero-3-phosphoethanolamine (n-C14:1) + ATP + tetradecenoate (n-C14:1) → AMP + phosphatidylethanolamine (ditetradec-7-enoyl, n-C14:1) + Diphosphate in the cytosol. 2-acyl-glycerophospho-ethanolamine acyltransferase (n-C14:1), encoded by Aliivibrio_sp._A20_bc64__testmultiplegenomes.RAST.CDS.1634.
- H2O + Palmitoyl-CoA (n-C16:0CoA) → CoA + H+ + Hexadecanoate (n-C16:0) in the cytosol. fatty-acid-CoA thioesterase (hexadecanoate) (EC 3.1.2.2, 3.1.2.22), encoded by Aliivibrio_sp._A20_bc64__testmultiplegenomes.RAST.CDS.1733.
- 2-Acyl-sn-glycero-3-phosphoethanolamine (n-C16:0) + ATP + Hexadecanoate (n-C16:0) → AMP + phosphatidylethanolamine (dihexadecanoyl, n-C16:0) + Diphosphate in the cytosol. 2-acyl-glycerophospho-ethanolamine acyltransferase (n-C16:0) (EC 2.3.1.40), encoded by Aliivibrio_sp._A20_bc64__testmultiplegenomes.RAST.CDS.1634.
- 2-Acyl-sn-glycero-3-phosphoglycerol (n-C16:0) + ATP + Hexadecanoate (n-C16:0) → AMP + Phosphatidylglycerol (dihexadecanoyl, n-C16:0) + Diphosphate in the cytosol. 2-acyl-glycerophospho-glycerol acyltransferase (n-C16:0), encoded by Aliivibrio_sp._A20_bc64__testmultiplegenomes.RAST.CDS.1634.
- H2O + Stearoyl-CoA (n-C18:0CoA) → CoA + H+ + octadecanoate (n-C18:0) in the cytosol. fatty-acid-CoA thioesterase (octadecanoate) (EC 3.1.2.2), encoded by Aliivibrio_sp._A20_bc64__testmultiplegenomes.RAST.CDS.1733.
- 2-Acyl-sn-glycero-3-phosphoethanolamine (n-C18:0) + ATP + octadecanoate (n-C18:0) → AMP + phosphatidylethanolamine (dioctadecanoyl, n-C18:0) + Diphosphate in the cytosol. 2-acyl-glycerophospho-ethanolamine acyltransferase (n-C18:0) (EC 2.3.1.40), encoded by Aliivibrio_sp._A20_bc64__testmultiplegenomes.RAST.CDS.1634.
- 2-Acyl-sn-glycero-3-phosphoglycerol (n-C18:0) + ATP + octadecanoate (n-C18:0) → AMP + Phosphatidylglycerol (dioctadecanoyl, n-C18:0) + Diphosphate in the cytosol. 2-acyl-glycerophospho-glycerol acyltransferase (n-C18:0), encoded by Aliivibrio_sp._A20_bc64__testmultiplegenomes.RAST.CDS.1634.
- H2O + Tetradecanoyl-CoA (n-C14:0CoA) → CoA + H+ + tetradecanoate (n-C14:0) in the cytosol. fatty-acid-CoA thioesterase (tetradecanoate), encoded by Aliivibrio_sp._A20_bc64__testmultiplegenomes.RAST.CDS.1733.

Genes: Aliivibrio_sp._A20_bc64__testmultiplegenomes.RAST.CDS.1634, Aliivibrio_sp._A20_bc64__testmultiplegenomes.RAST.CDS.697, Aliivibrio_sp._A20_bc64__testmultiplegenomes.RAST.CDS.1487, Aliivibrio_sp._A20_bc64__testmultiplegenomes.RAST.CDS.1340, Aliivibrio_sp._A20_bc64__testmultiplegenomes.RAST.CDS.1606, Aliivibrio_sp._A20_bc64__testmultiplegenomes.RAST.CDS.2575, Aliivibrio_sp._A20_bc64__testmultiplegenomes.RAST.CDS.2574, Aliivibrio_sp._A20_bc64__testmultiplegenomes.RAST.CDS.1564, Aliivibrio_sp._A20_bc64__testmultiplegenomes.RAST.CDS.1733, Aliivibrio_sp._A20_bc64__testmultiplegenomes.RAST.CDS.1562

Subsystem: Fatty acid oxidation